3,8-divinyl-chlorophyllide a biosynthesis III (aerobic, light independent) in an organism or community that the file does not name
Subsystem of output_orthofinder_from_CFT073 (PaulineGHG/aucomana), a genome-scale metabolic model of an organism or community that the file does not name. It holds 3 reactions and 4 genes.

reaction | equation | compartment | EC | gene rule | PMID
UROGENDECARBOX-RXN: Uroporphyrinogen decarboxylase | uroporphyrinogen-III + 4 H+ -> coproporphyrinogen III + 4 CO2 | cytosol | - | SF4069 | -
RXN0-1461: Coproporphyrinogen III oxidase, aerobic | coproporphyrinogen III + 2 H+ + dioxygen -> 2 CO2 + 2 H2O + protoporphyrinogen IX | cytosol | - | SF2489 | -
PROTOPORGENOXI-RXN: Protoporphyrinogen oxidase | protoporphyrinogen IX + 3 dioxygen -> protoporphyrin IX + 3 hydrogen peroxide | cytosol | - | (SF3926) or (SF3874) | -